One subsystem of AGORA2 Shigella flexneri K 304, a genome-scale metabolic model of Shigella flexneri K 304, version 2.01: 10 reactions and 7 genes.

reaction | equation | compartment | EC | gene rule | PMID
acetyl-CoA C-acyltransferase (butanoyl-CoA) (r) | Acetyl-CoA + Butanoyl-CoA <-> 3-Oxohexanoyl-CoA + Coenzyme A | cytosol | 2.3.1.16 | (SFK304_RS15185 or SFK304_RS22170) or (SFK304_RS17605 or SFK304_RS15185 or SFK304_RS22170) | -
acetyl-CoA C-acyltransferase (hexanoyl-CoA) (r) | Acetyl-CoA + Hexanoyl-CoA (n-C6:0CoA) <-> 3-Oxooctanoyl-CoA + Coenzyme A | cytosol | 2.3.1.16 | SFK304_RS15185 or SFK304_RS22170 | -
acetyl-CoA C-acyltransferase (octanoyl-CoA) (r) | Acetyl-CoA + Octanoyl-CoA (n-C8:0CoA) <-> 3-Oxodecanoyl-CoA + Coenzyme A | cytosol | 2.3.1.16 | SFK304_RS22170 or SFK304_RS15185 | -
acetyl-CoA C-acyltransferase (decanoyl-CoA) (r) | Acetyl-CoA + Decanoyl-CoA (n-C10:0CoA) <-> 3-Oxododecanoyl-CoA + Coenzyme A | cytosol | 2.3.1.16 | SFK304_RS15185 or SFK304_RS22170 | -
acetyl-CoA C-acyltransferase (dodecanoyl-CoA) (r) | Acetyl-CoA + Dodecanoyl-CoA (n-C12:0CoA) <-> 3-Oxotetradecanoyl-CoA + Coenzyme A | cytosol | 2.3.1.16 | SFK304_RS15185 or SFK304_RS22170 | -
acetyl-CoA C-acyltransferase (tetradecanoyl-CoA) (r) | Acetyl-CoA + Tetradecanoyl-CoA (n-C14:0CoA) <-> 3-oxopalmitoyl-CoA(4-) + Coenzyme A | cytosol | 2.3.1.16 | SFK304_RS22170 or SFK304_RS15185 | -
Acetyl Coenzyme A Acp Transacylase | acyl carrier protein + Acetyl-CoA <-> Acetyl-ACP + Coenzyme A | cytosol | 2.3.1.38 | SFK304_RS07385 and SFK304_RS07405 | -
Butyrobetainyl-CoA conversion to crotonobetainyl-CoA | gamma-butyrobetainyl-CoA + Nicotinamide adenine dinucleotide <-> crotonobetainyl-CoA + proton + Nicotinamide adenine dinucleotide - reduced | cytosol | - | - | -
crotonobetainyl-CoA: carnitine CoA transferase | L-Carnitine + crotonobetainyl-CoA <-> L-Carnitinyl-CoA + crotonobetaine | cytosol | 2.8.3.21 | SFK304_RS00745 | -
Malonyl Coenzyme A-Acp Transacylase | acyl carrier protein + Malonyl-CoA <-> Coenzyme A + Malonyl-[acyl-carrier protein] | cytosol | 2.3.1.85 | SFK304_RS07390 | -

Genes: SFK304_RS15185, SFK304_RS22170, SFK304_RS17605, SFK304_RS07385, SFK304_RS07405, SFK304_RS00745, SFK304_RS07390

Subsystem: Fatty acid oxidation